Histidine metabolism in Saccharomyces cerevisiae S288C
Subsystem of The Consensus Genome-Scale Metabolic Model of Yeast (hongzhonglu/digital_cell_course), a genome-scale metabolic model of Saccharomyces cerevisiae S288C. It holds 11 reactions and 8 genes.

- ATP + PRPP => 5-phosphoribosyl-ATP + diphosphate in the cytoplasm. ATP phosphoribosyltransferase (EC 2.4.2.17), encoded by HIS1. KEGG R01071; MetaNetX MNXR96132.
- 5-phosphoribosyl-ATP + H2O => 1-(5-phosphoribosyl)-5'-AMP + diphosphate + H+ in the cytoplasm. phosphoribosyl-ATP pyrophosphatase (EC 1.1.1.23, 3.5.4.19, 3.6.1.31), encoded by HIS4. KEGG R04035; MetaNetX MNXR103155.
- 1-(5-phosphoribosyl)-5'-AMP + H2O => 1-(5-phospho-D-ribosyl)-5-[(5-phospho-D-ribosylamino)methylideneamino]imidazole-4-carboxamide in the cytoplasm. phosphoribosyl-AMP cyclohydrolase (EC 1.1.1.23, 3.5.4.19, 3.6.1.31), encoded by HIS4. PMID 7049842. KEGG R04037; MetaNetX MNXR103154.
- 1-(5-phospho-D-ribosyl)-5-[(5-phospho-D-ribosylamino)methylideneamino]imidazole-4-carboxamide => 5-[(5-phospho-1-deoxy-D-ribulos-1-ylamino)methylideneamino]-1-(5-phospho-D-ribosyl)imidazole-4-carboxamide in the cytoplasm. 1-(5-phosphoribosyl)-5-[(5-phosphoribosylamino)methylideneamino)imidazole-4-carboxamide isomerase (EC 5.3.1.16), encoded by HIS6. KEGG R04640; MetaNetX MNXR103169.
- 5-[(5-phospho-1-deoxy-D-ribulos-1-ylamino)methylideneamino]-1-(5-phospho-D-ribosyl)imidazole-4-carboxamide + L-glutamine => AICAR + D-erythro-1-(imidazol-4-yl)glycerol 3-phosphate + H+ + L-glutamate in the cytoplasm. Imidazole-glycerol-3-phosphate synthase (EC 2.4.2.-, 4.1.3.-), encoded by HIS7. KEGG R04558; MetaNetX MNXR100811.
- D-erythro-1-(imidazol-4-yl)glycerol 3-phosphate => 3-(imidazol-4-yl)-2-oxopropyl dihydrogen phosphate + H2O in the cytoplasm. imidazoleglycerol-phosphate dehydratase (EC 4.2.1.19), encoded by HIS3. KEGG R03457; MetaNetX MNXR100813.
- 3-(imidazol-4-yl)-2-oxopropyl dihydrogen phosphate + L-glutamate => 2-oxoglutarate + L-histidinol phosphate in the cytoplasm. histidinol-phosphate transaminase (EC 2.6.1.9), encoded by HIS5. KEGG R03243; MetaNetX MNXR95852.
- H2O + L-histidinol phosphate => L-histidinol + phosphate in the cytoplasm. histidinol-phosphatase (EC 3.1.3.15), encoded by HIS2. KEGG R03013; MetaNetX MNXR100642.
- H2O + L-histidinol + 2 NAD => 3 H+ + L-histidine + 2 NADH in the cytoplasm. histidinol dehydrogenase (EC 1.1.1.23, 3.5.4.19, 3.6.1.31), encoded by HIS4. KEGG R01158; MetaNetX MNXR100587.
- H2O + raffinose => D-fructose + melibiose in the extracellular. raffinose invertase, no gene assigned. PMID 4967422. KEGG R02410; MetaNetX MNXR103420. model.S(612,2007) curated (PR #222)
- H2O + NAD + Imidazole-4-acetaldehyde <=> 2 H+ + NADH + Imidazole-4-acetate in the cytoplasm. Imidazole acetaldehyde:NAD+ oxidoreductase (EC 1.2.1.3), encoded by HFD1. KEGG R04065; MetaNetX MNXR95745. added after new annotation (PR #142) | model.S(601,3660) curated (PR #222)